One subsystem of Pelethosoma_merdigallinarum_corn_gapFilled_adapted (ParkinsonLab/Chicken_microbiome), a genome-scale metabolic model of an organism or community that the file does not name: 3 reactions and 1 gene.
The model file names no subsystems; reactions are grouped by the subsystem or pathway that their identifiers have in BiGG, VMH, KEGG or MetaCyc, so a group may be only a fragment of its pathway.

reaction | equation | compartment | EC | gene rule | PMID
UDPglucose 4-epimerase | UDP-glucose ⇌ UDP-galactose | cytosol | 5.1.3.2 | k141_371_9435_10427 | -
UDP-N-acetyl-D-glucosamine 4-epimerase | UDP-N-acetylglucosamine ⇌ UDP-N-acetyl-D-galactosamine | cytosol | 5.1.3.7 | k141_371_9435_10427 | -
dTDPglucose 4-epimerase | dTDPglucose ⇌ dTDP-galactose | cytosol | 5.1.3.2 | k141_371_9435_10427 | -

Subsystem: mycolyl-arabinogalactan-peptidoglycan complex biosynthesis